One subsystem of blankName (saracardoso/Metabolic_Models), a genome-scale metabolic model of Homo sapiens: 455 reactions and 65 genes (part 3 of 3).

303. RE3174R
   10,13,16,19-docosatetraenoyl-CoA + H+ + malonyl-CoA → CO2 + CoA + 3-oxo-tetracosa-12,15,18,21-all-cis-tetraenoyl-CoA  (endoplasmic reticulum)
   Genes: ELOVL5 or ELOVL1 or ELOVL6 or ELOVL2
   Evidence: PMID 10970790

304. RE3175R
   H+ + NADPH + 3-oxo-tetracosa-12,15,18,21-all-cis-tetraenoyl-CoA ⇌ NADP+ + 3(S)-hydroxy-tetracosa-12,15,18,21-all-cis-tetraenoyl-CoA  (endoplasmic reticulum)
   Genes: ELOVL1
   Evidence: PMID 10970790

305. RE3176R
   3(S)-hydroxy-tetracosa-12,15,18,21-all-cis-tetraenoyl-CoA ⇌ H2O + trans,cis,cis,cis,cis-2,12,15,18,21-tetracosapentaenoyl-CoA  (endoplasmic reticulum)
   Genes: ELOVL1
   Evidence: PMID 10970790
   MetaNetX MNXR103827

306. RE3173R
   H+ + NADPH + trans,cis,cis,cis,cis-2,12,15,18,21-tetracosapentaenoyl-CoA ⇌ 12,15,18,21-tetracosatetraenoyl-CoA + NADP+  (endoplasmic reticulum)
   Genes: ELOVL1
   Evidence: PMID 10970790
   MetaNetX MNXR103824

307. RE3120R, EC 1.2.1.48
   (5Z,8Z,11Z,14Z,17Z)-eicosapentaenoyl-CoA + H+ + malonyl-CoA → CO2 + CoA + 3-oxo-docosa-7,10,13,16,19-all-cis-pentaenoyl-CoA  (endoplasmic reticulum)
   Genes: ELOVL5 or ELOVL1 or ELOVL6 or ELOVL2
   Evidence: PMID 10970790

308. RE3121R, EC 6.2.1.24
   H+ + NADPH + 3-oxo-docosa-7,10,13,16,19-all-cis-pentaenoyl-CoA ⇌ NADP+ + 3(S)-hydroxy-docosa-7,10,13,16,19-all-cis-pentaenoyl-CoA  (endoplasmic reticulum)
   Genes: ELOVL1
   Evidence: PMID 10970790

309. RE3122R, EC 1.2.1.48
   3(S)-hydroxy-docosa-7,10,13,16,19-all-cis-pentaenoyl-CoA ⇌ H2O + 2-trans-7,10,13,16,19-all-cis-docosahexaenoyl-CoA  (endoplasmic reticulum)
   Genes: ELOVL1
   Evidence: PMID 10970790

310. RE3119R, EC 1.14.11.18
   H+ + NADPH + 2-trans-7,10,13,16,19-all-cis-docosahexaenoyl-CoA ⇌ (7Z,10Z,13Z,16Z,19Z)-docosapentaenoyl-CoA + NADP+  (endoplasmic reticulum)
   Genes: ELOVL1
   Evidence: PMID 10970790

311. RE3147C
   (4Z,7Z,10Z,13Z,16Z,19Z)-docosahexaenoyl-CoA + 3 H+ + NADPH ⇌ (7Z,10Z,13Z,16Z)-docosatetraenoyl-CoA + NADP+  (cytosol)
   Evidence: PMID 10970790

312. RE3148C
   (7Z,10Z,13Z,16Z)-docosatetraenoyl-CoA + malonyl-CoA → 3-oxo-tetracosa-9,12,15,18,21-all-cis-pentaenoyl-CoA + CO2 + CoA + H+  (cytosol)
   Genes: ELOVL5 or ELOVL4 or ELOVL6 or ELOVL2
   Evidence: PMID 10970790 Closed in the default model.

313. RE3147R
   (4Z,7Z,10Z,13Z,16Z,19Z)-docosahexaenoyl-CoA + 3 H+ + NADPH ⇌ (7Z,10Z,13Z,16Z)-docosatetraenoyl-CoA + NADP+  (endoplasmic reticulum)
   Genes: ELOVL1
   Evidence: PMID 10970790

314. RE3161R
   H+ + linoleoyl-CoA + malonyl-CoA → CO2 + CoA + 3-oxoeicosa-cis,cis-11,14-dienoyl-CoA  (endoplasmic reticulum)
   Genes: ELOVL5 or ELOVL1 or ELOVL6 or ELOVL2
   Evidence: PMID 10970790

315. RE3162R
   H+ + NADPH + 3-oxoeicosa-cis,cis-11,14-dienoyl-CoA ⇌ NADP+ + (3S)-hydroxy-eicosa-cis,cis-11,14-dienoyl-CoA  (endoplasmic reticulum)
   Genes: ELOVL1
   Evidence: PMID 10970790

316. RE3163R
   (3S)-hydroxy-eicosa-cis,cis-11,14-dienoyl-CoA ⇌ H2O + trans,cis,cis-2,11,14-eicosatrienoyl-CoA  (endoplasmic reticulum)
   Genes: ELOVL1
   Evidence: PMID 10970790

317. RE3164R
   H+ + NADPH + trans,cis,cis-2,11,14-eicosatrienoyl-CoA ⇌ (11Z,14Z)-eicosadienoyl-CoA + NADP+  (endoplasmic reticulum)
   Genes: ELOVL1
   Evidence: PMID 10970790

318. RE3165R
   dihomo-gamma-linolenoyl-CoA + H+ + malonyl-CoA → CO2 + CoA + 3-oxo-docosa-cis,cis,cis-10,13,16-trienoyl-CoA  (endoplasmic reticulum)
   Genes: ELOVL5 or ELOVL1 or ELOVL6 or ELOVL2
   Evidence: PMID 10970790

319. RE3166R, EC 6.2.1.3
   H+ + NADPH + 3-oxo-docosa-cis,cis,cis-10,13,16-trienoyl-CoA ⇌ NADP+ + 3(S)-hydroxy-10,13,16-all-cis-docosatrienoyl-CoA  (endoplasmic reticulum)
   Genes: ELOVL1
   Evidence: PMID 10970790

320. RE3167R, EC 1.3.1.70
   3(S)-hydroxy-10,13,16-all-cis-docosatrienoyl-CoA ⇌ H2O + trans,cis,cis,cis-2,10,13,16-docosatetraenoyl-CoA  (endoplasmic reticulum)
   Genes: ELOVL1
   Evidence: PMID 10970790

321. RE3168R, EC 2.3.1.16
   H+ + NADPH + trans,cis,cis,cis-2,10,13,16-docosatetraenoyl-CoA ⇌ 10,13,16-docosatrienoyl-CoA + NADP+  (endoplasmic reticulum)
   Genes: ELOVL1
   Evidence: PMID 10970790

322. Transport of 2-Methylcrotonoyl Coenzyme A into Cytosol
   tiglyl-CoA [mitochondria] ⇌ tiglyl-CoA [cytosol]
   Genes: DBI
   Evidence: PMID 20511713, 11859412, 16908521, 8001684
   MetaNetX MNXR94807

323. Transport of (R)-3-Hydroxybutanoyl Coenzyme A into Cytosol
   (R)-3-hydroxybutanoyl-CoA [mitochondria] ⇌ (R)-3-hydroxybutanoyl-CoA [cytosol]
   Genes: DBI
   Evidence: PMID 20511713, 11859412, 16908521, 8001684
   MetaNetX MNXR94892

324. Transport of Decenoyl Carnitine into Extra Cellular Space
   Decenoyl Carnitine [cytosol] → Decenoyl Carnitine [extracellular]
   Evidence: PMID 19720082 Closed in the default model.

325. Transport of Butyryl Carnitine into the Extra Cellular Space, EC 1.1.1.62
   O-butanoylcarnitine [cytosol] → O-butanoylcarnitine [extracellular]
   Evidence: PMID 19720082
   MetaNetX MNXR96415 Closed in the default model.

326. Transport of Octenoyl Carnitine into the Extra Cellular Space
   Octenoyl Carnitine [cytosol] → Octenoyl Carnitine [extracellular]
   Evidence: PMID 12828998 Closed in the default model.

327. Transport of Octanoyl Carnitine into the Extra Cellular Space
   L-octanoylcarnitine [cytosol] → L-octanoylcarnitine [extracellular]
   Evidence: PMID 19720082
   MetaNetX MNXR96429 Closed in the default model.

328. Transport of Decanoate (N-C10:0) into the E.R. by Diffusion
   decanoic acid [cytosol] → decanoic acid [endoplasmic reticulum]
   Evidence: PMID 20086080, 16829065, 19801636, 10446294
   MetaNetX MNXR97181 Closed in the default model.

329. Fatty Acid Omega Oxidation (Mc10->W-Ohmc10), Endoplasmatic Reticulum
   H+ + NADPH + O2 + decanoic acid → H2O + NADP+ + W-Hydroxydecanoicacid  (endoplasmic reticulum)
   Genes: CYP4F2 and CYP4F3
   MetaNetX MNXR99380 Closed in the default model.

330. Transport of W-Hydroxydecanoic Acid by Diffusion
   W-Hydroxydecanoicacid [endoplasmic reticulum] → W-Hydroxydecanoicacid [cytosol]
   Evidence: PMID 10331655, 11478366
   MetaNetX MNXR102185 Closed in the default model.

331. Fatty Acid Omega Oxidation (W-Ohmc10->Dc10)
   H2O + 2 NAD+ + W-Hydroxydecanoicacid → 3 H+ + 2 NADH + Sebacicacid  (cytosol)
   Genes: ALDH3A2 and ADH5
   MetaNetX MNXR99381 Closed in the default model.

332. Activation of Sebacic Acidd
   ATP + CoA + Sebacicacid → AMP + PPi + Sebacoyl Coenzyme A  (cytosol)
   Evidence: PMID 16103133
   MetaNetX MNXR104305 Closed in the default model.

333. Transport of Sebacic Acid into Cytosol (Diffusion)
   Sebacicacid [peroxisome] ⇌ Sebacicacid [cytosol]
   Evidence: PMID 20086080, 16829065, 19801636, 10446294
   MetaNetX MNXR104306

334. Transport of Dodecenoyl Carnitine into Extra Cellular Space
   Dodecenoyl Carnitine [cytosol] → Dodecenoyl Carnitine [extracellular]
   Evidence: PMID 20026021 Closed in the default model.

335. Transport of Decadienoyl Carnitine into the Extra Cellular Space
   Decadienoyl Carnitine [cytosol] → Decadienoyl Carnitine [extracellular]
   Evidence: PMID 21215187 Closed in the default model.

336. Absorption Or Uptake of 13-Docosenoic Acid into Cells
   ATP [cytosol] + cis-erucic acid [extracellular] + CoA [cytosol] → AMP [cytosol] + PPi [cytosol] + 13-Docosenoyl Coenzyme A [cytosol]
   Genes: SLC27A5 or SLC27A6 or SLC27A1 or SLC27A2 or SLC27A3 or SLC27A4
   Evidence: PMID 16868315, 17901542, 16357361, 17495600 Closed in the default model.

337. Transport of Docosanoic Acid by Diffusion
   behenic acid [cytosol] → behenic acid [endoplasmic reticulum]
   Evidence: PMID 10331655, 11478365 Closed in the default model.

338. Fatty Acid Omega Oxidation by Hydroxylases (C22->C22Dc), Endoplasmatic Reticulum
   behenic acid + 2 H+ + 3 NADPH + 3 O2 → 4 H2O + 3 NADP+ + Docosanedioicacid  (endoplasmic reticulum)
   Genes: CYP4F2 and CYP4F3
   Evidence: PMID 15716582, 19783438 Closed in the default model.

339. Transport of Docosanedioic Acid by Diffusion
   Docosanedioicacid [endoplasmic reticulum] → Docosanedioicacid [cytosol]
   Evidence: PMID 10331655, 11478366 Closed in the default model.

340. Excretion of Docosanedioic Acid
   Docosanedioicacid [cytosol] → Docosanedioicacid [extracellular]
   Evidence: PMID 15716582 Closed in the default model.

341. Fatty Acid Omega Oxidation (C22->W-Ohc22), Endoplasmatic Reticulum
   behenic acid + NADPH + O2 → H2O + NADP+ + W-Hydroxydocosanoicacid  (endoplasmic reticulum)
   Genes: CYP4F2 and CYP4F3
   Evidence: PMID 15716582, 19783438 Closed in the default model.

342. Transport of W-Hydroxydocosanoic Acid by Diffusion
   W-Hydroxydocosanoicacid [endoplasmic reticulum] → W-Hydroxydocosanoicacid [cytosol]
   Evidence: PMID 10331655, 11478366 Closed in the default model.

343. Fatty Acid Omega Oxidation (W-Ohc22->C22Dc)
   H2O + 2 NAD+ + W-Hydroxydocosanoicacid → 2 H+ + 2 NADH + Docosanedioicacid  (cytosol)
   Genes: ALDH3A2 and ADH5
   Evidence: PMID 15716582 Closed in the default model.

344. Fatty Acid Beta Oxidation (C10:1->C8:0), Peroxisomal
   (2E)-decenoyl-CoA + CoA + H2O + NAD+ → acetyl-CoA + H+ + NADH + octanoyl-CoA  (peroxisome)
   Genes: ACAA1 and EHHADH and HSD17B4
   Evidence: PMID 20558530

345. Fatty Acid Beta Xoidation (C12:1->C10), Peroxisomal
   (2E)-dodecenoyl-CoA + CoA + H2O + NAD+ → acetyl-CoA + decanoyl-CoA + H+ + NADH  (peroxisome)
   Genes: ACAA1 and EHHADH and HSD17B4
   Evidence: PMID 10709653, 11296696, 11330072, 16766224

346. Fatty Acid Alpha Oxidation (2-Hydroxyphytanoyl Coenzyme A) (NADP), Peroxisomal
   2-hydroxyphytanoyl-CoA + H2O + NADP+ → formyl-CoA + 2 H+ + NADPH + pristanic acid  (peroxisome)
   Genes: ALDH3A2 and HACL1
   Evidence: PMID 11356164, 8144536
   MetaNetX MNXR99292

347. Fatty Acid Alpha Oxidation (2-Hydroxyphytanoyl Coenzyme A) (NAD), Peroxisomal
   2-hydroxyphytanoyl-CoA + H2O + NAD+ → formyl-CoA + 2 H+ + NADH + pristanic acid  (peroxisome)
   Genes: ALDH3A2 and HACL1
   Evidence: PMID 11591435
   MetaNetX MNXR99293 Closed in the default model.

348. Fatty Acid Omega Oxidation (C16->W-Ohc16), Endoplasmatic Reticulum
   H+ + NADPH + O2 + palmitate → H2O + NADP+ + 16-hydroxyhexadecanoic acid  (endoplasmic reticulum)
   Genes: CYP4F2 and CYP4F3
   Evidence: PMID 4703570, 9827430, 15060085 Closed in the default model.

349. Transport of W-Hydroxypalmitic Acid by Diffusion
   16-hydroxyhexadecanoic acid [endoplasmic reticulum] → 16-hydroxyhexadecanoic acid [cytosol]
   Evidence: PMID 10331655, 11478366 Closed in the default model.

350. Fatty Acid Omega Oxidation (W-Ohc16->C16Dc)
   16-hydroxyhexadecanoic acid + H2O + 2 NAD+ → 3 H+ + 2 NADH + Hexadecanediocacid  (cytosol)
   Genes: ALDH3A2 and ADH5
   Evidence: PMID 15060085, 4062873

351. Transport of Hexadecanedioc Acid by Diffusion
   Hexadecanediocacid [cytosol] → Hexadecanediocacid [endoplasmic reticulum]
   Evidence: PMID 10331655, 11478366 Closed in the default model.

352. Fatty Acid Activation (C16Dc), Endoplasmatic Reticulum
   ATP + CoA + Hexadecanediocacid → AMP + PPi + Hexadecanedioyl Coenzyme A  (endoplasmic reticulum)
   Genes: ACSL5
   Evidence: PMID 15060085, 4062873 Closed in the default model.

353. Transport of Hexadecanedioyl Coa
   Hexadecanedioyl Coenzyme A [endoplasmic reticulum] ⇌ Hexadecanedioyl Coenzyme A [cytosol]
   Genes: DBI
   Evidence: PMID 20511713, 11859412, 16908521, 8001684

354. Transport of Hexadecanedioyl Coa
   Hexadecanedioyl Coenzyme A [endoplasmic reticulum] → Hexadecanedioyl Coenzyme A [peroxisome]
   Genes: DBI
   Evidence: PMID 20511713, 11859412, 16908521, 8001684

355. Fatty Acid Beta Oxidation (C16Dc->C14Dc), Peroxisomal
   CoA + H2O + NAD+ + O2 + Hexadecanedioyl Coenzyme A → acetyl-CoA + H+ + H2O2 + NADH + Tetradecanedioyl Coenzyme A  (peroxisome)
   Genes: ACAA1 and EHHADH and HSD17B4 and ACOX1
   Evidence: PMID 15060085, 9827430

356. Fatty Acid Beta Oxidation (C14Dc->C12Dc), Peroxisomal
   CoA + H2O + NAD+ + O2 + Tetradecanedioyl Coenzyme A → acetyl-CoA + H+ + H2O2 + NADH + Dodecanedioyl Coenzyme A  (peroxisome)
   Genes: ACAA1 and EHHADH and HSD17B4 and ACOX1
   Evidence: PMID 15060085, 9827430, 12651823

357. Thioesterification of Dodecanedioyl Coenzyme A for Release into Cytosol
   H2O + Dodecanedioyl Coenzyme A → CoA + H+ + Dodecanedioic Acid  (peroxisome)
   Genes: ACOT8
   Evidence: PMID 15007068, 18538142, 16141203

358. Transport of Dodecanedioic Acid by Diffusion
   Dodecanedioic Acid [peroxisome] ⇌ Dodecanedioic Acid [cytosol]
   Evidence: PMID 20086080, 16829065, 19801636, 10446294

359. Activation of Dodecanedioic Acid
   ATP + CoA + Dodecanedioic Acid → AMP + PPi + Dodecanedioyl Coenzyme A  (cytosol)
   Evidence: PMID 16103133 Closed in the default model.

360. Fatty Acid Beta Oxidation (C12Dc->C10Dc), Peroxisomal
   CoA + H2O + NAD+ + O2 + Dodecanedioyl Coenzyme A → acetyl-CoA + H+ + H2O2 + NADH + Sebacoyl Coenzyme A  (peroxisome)
   Genes: ACAA1 and EHHADH and HSD17B4 and ACOX1
   Evidence: PMID 15060085, 9827430, 20543534

361. Fatty Acid Beta Oxidation (C10Dc->C8Dc)
   CoA + H2O + NAD+ + O2 + Sebacoyl Coenzyme A → acetyl-CoA + H+ + H2O2 + NADH + Suberyl Coenzyme A  (peroxisome)
   Genes: ACAA1 and EHHADH and HSD17B4 and ACOX1
   Evidence: PMID 15060085, 9827430

362. Fatty Acid Beta Oxidation (C8Dc->C6Dc), Peroxisomal
   CoA + H2O + NAD+ + O2 + Suberyl Coenzyme A → acetyl-CoA + H+ + H2O2 + NADH + Adipoyl Coenzyme A  (peroxisome)
   Genes: ACAA1 and EHHADH and HSD17B4 and ACOX1
   Evidence: PMID 15060085, 9827430

363. Production of Adipoyl Carnitine
   L-carnitine + Adipoyl Coenzyme A ⇌ CoA + Adipoyl Carnitine  (peroxisome)
   Genes: CROT
   Evidence: PMID 15060085, 18264800, 20560540
   MetaNetX MNXR95475

364. Thioesterification of Adipoyl Coenzyme A for Release into Cytosol
   H2O + Adipoyl Coenzyme A → CoA + H+ + Adipic Acid  (peroxisome)
   Genes: ACOT8
   Evidence: PMID 15007068, 18538142, 16141203
   MetaNetX MNXR95476

365. Transport into Cytosol (Diffusion)
   Adipic Acid [peroxisome] ⇌ Adipic Acid [cytosol]
   Evidence: PMID 20086080, 16829065, 19801636, 10446294
   MetaNetX MNXR95474

366. Activation of Adipic Acid for Formation of Adipoyl Carnitine
   ATP + CoA + Adipic Acid → AMP + PPi + Adipoyl Coenzyme A  (cytosol)
   Evidence: PMID 16103133
   MetaNetX MNXR95473 Closed in the default model.

367. Fatty Acid Beta Oxidation (C6Dc->C4Dc), Peroxisomal
   CoA + H2O + NAD+ + O2 + Adipoyl Coenzyme A → acetyl-CoA + H+ + H2O2 + NADH + succinyl-CoA  (peroxisome)
   Genes: ACAA1 and EHHADH and HSD17B4 and ACOX1
   Evidence: PMID 15060085, 9827430

368. Production of Succinyl Carnitine
   L-carnitine + succinyl-CoA ⇌ CoA + Succinyl Carnitine  (peroxisome)
   Genes: CROT
   Evidence: PMID 15060085, 18264800, 20560540
   MetaNetX MNXR104616

369. Thioesterification of Succinyl Coenzyme A for Release into Cytosol
   H2O + succinyl-CoA → CoA + H+ + succinate  (peroxisome)
   Genes: ACOT8 or ACOT4
   Evidence: PMID 15007068, 18538142, 16141203
   Rhea 11517, 11516; MetaNetX MNXR104617 Closed in the default model.

370. Formation of 3-Hydroxy-Adipoyl Coa, EC 1.3.3.6, 4.2.1.17
   H2O + O2 + Adipoyl Coenzyme A → H2O2 + 3-Hydroxy-Adipoyl Coenzyme A  (peroxisome)
   Genes: (EHHADH and ACOX1) or (ECH1 and ACOX1)
   Evidence: PMID 2739576 Closed in the default model.

371. Formation of 3-Hydroxy-Adipate
   H2O + 3-Hydroxy-Adipoyl Coenzyme A → CoA + H+ + 3-Hydroxy-Adipate  (peroxisome)
   Evidence: PMID 2739576 Closed in the default model.

372. Thioesterification of Suberyl Coenzyme A for Release into Cytosol
   H2O + Suberyl Coenzyme A → CoA + H+ + Suberic Acid  (peroxisome)
   Genes: ACOT8
   Evidence: PMID 15007068, 18538142, 16141203
   MetaNetX MNXR104277

373. Transport of Suberic Acid into Cytosol (Diffusion)
   Suberic Acid [peroxisome] ⇌ Suberic Acid [cytosol]
   Evidence: PMID 20086080, 16829065, 19801636, 10446294
   MetaNetX MNXR104609

374. Activation of Suberic Acid for Formation of Suberyl Carnitine
   ATP + CoA + Suberic Acid → AMP + PPi + Suberyl Coenzyme A  (cytosol)
   Evidence: PMID 16103133
   MetaNetX MNXR104610 Closed in the default model.

375. Production of Suberyl Carnitine
   L-carnitine + Suberyl Coenzyme A ⇌ CoA + Suberyl Carnitine  (peroxisome)
   Genes: CROT
   Evidence: PMID 15060085, 18264800, 20560540
   MetaNetX MNXR96430

376. Formation of 3-Hydoxy-Suberyl Coa, EC 1.3.3.6, 4.2.1.17
   H2O + O2 + Suberyl Coenzyme A → H2O2 + 3-Hydoxy-Suberyl Coenzyme A  (peroxisome)
   Genes: (EHHADH and ACOX1) or (ECH1 and ACOX1) Closed in the default model.

377. Formation of 3-Hydoxy-Suberic Acid
   H2O + 3-Hydoxy-Suberyl Coenzyme A → CoA + H+ + 3-Hydoxy-Suberic Acid  (peroxisome) Closed in the default model.

378. Production of Sebacoyl Carnitine
   L-carnitine + Sebacoyl Coenzyme A ⇌ CoA + Sebacoyl Carnitine  (peroxisome)
   Genes: CROT
   Evidence: PMID 15060085, 18264800, 20560540
   MetaNetX MNXR96375

379. Thioesterification of Sebacoylcoa for Release into Cytosol
   H2O + Sebacoyl Coenzyme A → CoA + H+ + Sebacicacid  (peroxisome)
   Genes: ACOT8
   Evidence: PMID 15007068, 18538142, 16141203
   MetaNetX MNXR104307

380. Formation of 3-Hydroxy-Sebacoyl Coa, EC 1.3.3.6, 4.2.1.17
   H2O + O2 + Sebacoyl Coenzyme A → H2O2 + 3-Hydroxy-Sebacoyl Coenzyme A  (peroxisome)
   Genes: (EHHADH and ACOX1) or (ECH1 and ACOX1)
   Evidence: PMID 8295400, 14708889, 1444166 Closed in the default model.

381. Formation of 3-Hydroxy-Sebacic Acid
   H2O + 3-Hydroxy-Sebacoyl Coenzyme A → CoA + H+ + 3-Hydroxy-Sebacic Acid  (peroxisome)
   Evidence: PMID 8295400, 14708889, 1444166 Closed in the default model.

382. Production of Dodecanedioyl Carnitine
   L-carnitine + Dodecanedioyl Coenzyme A ⇌ CoA + Dodecanedioyl Carnitine  (peroxisome)
   Genes: CROT
   Evidence: PMID 15060085, 18264800, 20560540

383. Fatty Acid Beta Oxidation (C17->C15), Mitochondrial
   CoA + FAD + H2O + heptadecanoyl-CoA + NAD+ → acetyl-CoA + FADH2 + H+ + NADH + pentadecanoyl-CoA  (mitochondria)
   Genes: ACADVL and HADHA and HADHB
   Evidence: PMID 18391478
   MetaNetX MNXR99311

384. Beta Oxidation of Long Chain Fatty Acid (Odd Chain), EC 1.3.99.3
   6 CoA + 6 FAD + 6 H2O + 6 NAD+ + pentadecanoyl-CoA → 6 acetyl-CoA + 6 FADH2 + 6 H+ + 6 NADH + propanoyl-CoA  (mitochondria)
   Genes: ACADM or ACADS
   Evidence: PMID 2565344
   MetaNetX MNXR99291 Closed in the default model.

385. Fatty Acid Beta Oxidation (C15->C13), Mitochondrial
   CoA + FAD + H2O + NAD+ + pentadecanoyl-CoA → acetyl-CoA + FADH2 + H+ + NADH + Tridecanoyl Coenzyme A  (mitochondria)
   Genes: ACADVL and HADHA and HADHB
   Evidence: PMID 18391478

386. Fatty Acid Beta Oxidation (C13->C11), Mitochondrial
   CoA + FAD + H2O + NAD+ + Tridecanoyl Coenzyme A → acetyl-CoA + FADH2 + H+ + NADH + Undecanoyl Coenzyme A  (mitochondria)
   Genes: ACADVL and HADHA and HADHB
   Evidence: PMID 18391478

387. Fatty Acid Beta Oxidation (C11->C9), Mitochondrial
   CoA + FAD + H2O + NAD+ + Undecanoyl Coenzyme A → acetyl-CoA + FADH2 + H+ + NADH + Nonanoyl Coenzyme A  (mitochondria)
   Genes: ACADM and ECHS1 and HADH and ACAA2
   Evidence: PMID 18391478

388. Fatty Acid Beta Oxidation (C9->C7), Mitochondrial
   CoA + FAD + H2O + NAD+ + Nonanoyl Coenzyme A → acetyl-CoA + FADH2 + H+ + NADH + Heptanoyl Coenzyme A  (mitochondria)
   Genes: ACADM and ECHS1 and HADH and ACAA2
   Evidence: PMID 18391478

389. Fatty Acid Beta Oxidation (C7->C5), Mitochondrial
   CoA + FAD + H2O + NAD+ + Heptanoyl Coenzyme A → acetyl-CoA + FADH2 + H+ + NADH + Pentanoyl Coenzyme A  (mitochondria)
   Genes: ACADM and ECHS1 and HADH and ACAA2
   Evidence: PMID 18391478

390. Fatty Acid Beta Oxidation (C5->C3), Mitochondrial
   CoA + FAD + H2O + NAD+ + Pentanoyl Coenzyme A → acetyl-CoA + FADH2 + H+ + NADH + propanoyl-CoA  (mitochondria)
   Genes: ACADS and ECHS1 and HADH and ACAA2
   Evidence: PMID 10200137

391. Fatty Acid Beta Oxidation (C18:2->C16:2), Mitochondrial
   CoA + FAD + H2O + linoleoyl-CoA + NAD+ → acetyl-CoA + FADH2 + H+ + NADH + 7,10-Hexadecadienoyl Coenzyme A  (mitochondria)
   Genes: ACADVL and HADHA and HADHB

392. Fatty Acid Beta Oxidation (C16:2->C14:2), Mitochondrial
   CoA + FAD + H2O + NAD+ + 7,10-Hexadecadienoyl Coenzyme A → acetyl-CoA + FADH2 + H+ + NADH + 5,8-Tetradecadienoyl Coenzyme A  (mitochondria)
   Genes: ACADVL and HADHA and HADHB
   Evidence: PMID 20195903, 20490924, 17143551

393. Fatty Acid Beta Oxidation (C18:2->C18:2Oh), Mitochondrial
   FAD + H2O + linoleoyl-CoA → FADH2 + 3-Hydroxyoctadecadienoyl Coenzyme A  (mitochondria)
   Genes: ACADVL and HADHA
   Evidence: PMID 9510849

394. Transport of 3-Hydroxyoctadecadienoyl Coenzyme A from Mitochondria into Cytosol
   3-Hydroxyoctadecadienoyl Coenzyme A [mitochondria] ⇌ 3-Hydroxyoctadecadienoyl Coenzyme A [cytosol]
   Genes: DBI
   Evidence: PMID 20511713, 11859412, 16908521, 8001684

395. Fatty Acid Beta Oxidation (C22:5->C22:6), Mitochondrial
   (4Z,7Z,10Z,13Z,16Z)-docosapentaenoyl-CoA + FAD → FADH2 + 2,4,7,10,13,16-Docosahexenoyl Coenzyme A  (mitochondria)
   Genes: ACADVL
   Evidence: PMID 17374501

396. Fatty Acid Beta Oxidation (C22:6->C22:5), Mitochondrial
   H+ + NADPH + 2,4,7,10,13,16-Docosahexenoyl Coenzyme A → NADP+ + 3,7,10,13,16-Docosapentenoyl Coenzyme A  (mitochondria)
   Genes: DECR1
   Evidence: PMID 7818482

397. Isomerization (C22:5), Mitochondrial
   3,7,10,13,16-Docosapentenoyl Coenzyme A → 2,7,10,13,16-Docosapentenoyl Coenzyme A  (mitochondria)
   Genes: ECI1
   Evidence: PMID 15351645

398. Fatty Acid Beta Oxidation (C22:5->C20:4), Mitochondrial
   CoA + H2O + NAD+ + 2,7,10,13,16-Docosapentenoyl Coenzyme A → acetyl-CoA + H+ + NADH + 5,8,11,14-Eicosatetraenoyl Coenzyme A  (mitochondria)
   Genes: HADHA and HADHB
   Evidence: PMID 20195903, 20490924, 17143551

399. Fatty Acid Beta Oxidation (C20:4->C18:4), Mitochondrial
   CoA + FAD + H2O + NAD+ + 5,8,11,14-Eicosatetraenoyl Coenzyme A → acetyl-CoA + FADH2 + H+ + NADH + 3,6,9,12-Octadecatetraenoyl Coenzyme A  (mitochondria)
   Genes: ACADVL and HADHA and HADHB
   Evidence: PMID 20195903, 20490924, 17143551

400. Isomerization of (C18:4), Mitochondrial
   3,6,9,12-Octadecatetraenoyl Coenzyme A → 2,6,9,12-Octadecatetraenoyl Coenzyme A  (mitochondria)
   Genes: ECI1
   Evidence: PMID 15351645

401. Fatty Acid Beta Oxidation (C18:4->C16:3), Mitochondrial
   CoA + H2O + NAD+ + 2,6,9,12-Octadecatetraenoyl Coenzyme A → acetyl-CoA + H+ + NADH + 4,7,10-Hexadecatrienoyl Coenzyme A  (mitochondria)
   Genes: HADHA and HADHB
   Evidence: PMID 20195903, 20490924, 17143551

402. Fatty Acid Beta Oxidation (C22:6->C22:7), Mitochondrial
   (4Z,7Z,10Z,13Z,16Z,19Z)-docosahexaenoyl-CoA + FAD → FADH2 + 2,4,7,10,13,16,19-Docosaheptenoyl Coenzyme A  (mitochondria)
   Genes: ACADVL
   Evidence: PMID 17374501

403. Fatty Acid Beta Oxidation (C22:7->C22:6), Mitochondrial
   H+ + NADPH + 2,4,7,10,13,16,19-Docosaheptenoyl Coenzyme A → NADP+ + 3,7,10,13,16,19-Docosahexenoyl Coenzyme A  (mitochondria)
   Genes: DECR1
   Evidence: PMID 7818482

404. Isomerization (C22:6), Mitochondrial
   3,7,10,13,16,19-Docosahexenoyl Coenzyme A → 2,7,10,13,16,19-Docosahexenoyl Coenzyme A  (mitochondria)
   Genes: ECI1
   Evidence: PMID 15351645

405. Fatty Acid Beta Oxidation (C22:6->C20:5), Mitochondrial
   CoA + H2O + NAD+ + 2,7,10,13,16,19-Docosahexenoyl Coenzyme A → acetyl-CoA + H+ + NADH + 5,8,11,14,17-Eicosapentenoyl Coenzyme A  (mitochondria)
   Genes: ACADVL and HADHA and HADHB
   Evidence: PMID 20195903, 20490924, 17143551

406. Fatty Acid Beta Oxidation (C20:5->C18:5), Mitochondrial
   CoA + FAD + H2O + NAD+ + 5,8,11,14,17-Eicosapentenoyl Coenzyme A → acetyl-CoA + FADH2 + H+ + NADH + 3,6,9,12,15-Octadecapentenoyl Coenzyme A  (mitochondria)
   Genes: ACADVL and HADHA and HADHB
   Evidence: PMID 20195903, 20490924, 17143551

407. Isomerization (C18:5), Mitochondrial
   3,6,9,12,15-Octadecapentenoyl Coenzyme A → 2,6,9,12,15-Octadecapentenoyl Coenzyme A  (mitochondria)
   Genes: ECI1
   Evidence: PMID 15351645

408. Fatty Acid Beta Oxidation (C18:5->C16:4), Mitochondrial
   CoA + H2O + NAD+ + 2,6,9,12,15-Octadecapentenoyl Coenzyme A → acetyl-CoA + H+ + NADH + 4,7,10,13-Hexadecatetraenoyl Coenzyme A  (mitochondria)
   Genes: ACADVL and HADHA and HADHB
   Evidence: PMID 20195903, 20490924, 17143551

409. Hydrolysis of 5, 8, 11, 14, 17-Eicosapentenoylcoa to 5, 8, 11, 14, 17-Eicosapentenoic Acid, EC 3.1.2.2
   H2O + 5,8,11,14,17-Eicosapentenoyl Coenzyme A → CoA + H+ + 5,8,11,14,17-Eicosapentenoic Acid  (mitochondria)
   Genes: ACOT7 or ACOT8 or ACOT13 or ACOT2
   Evidence: PMID 11755680 Closed in the default model.

410. Fatty Acid Beta Oxidation (C24:1->C22:1), Peroxisomal
   (15Z)-tetracosenoyl-CoA + CoA + H2O + NAD+ + O2 → acetyl-CoA + H+ + H2O2 + NADH + 13-Docosenoyl Coenzyme A  (peroxisome)
   Genes: ACAA1 and EHHADH and HSD17B4 and ACOX1
   Evidence: PMID 20626744

411. Fatty Acid Beta Oxidation (C22:1->C20:1), Peroxisomal
   CoA + H2O + NAD+ + O2 + 13-Docosenoyl Coenzyme A → acetyl-CoA + H+ + H2O2 + NADH + 11-Eicosenoyl Coenzyme A  (peroxisome)
   Genes: ACAA1 and EHHADH and HSD17B4 and ACOX1
   Evidence: PMID 20626744

412. Fatty Acid Beta Xoidation (C20:1->C18:1), Peroxisomal
   CoA + H2O + NAD+ + O2 + 11-Eicosenoyl Coenzyme A → acetyl-CoA + H+ + H2O2 + NADH + 9-Octadecenoyl Coenzyme A  (peroxisome)
   Genes: ACAA1 and EHHADH and HSD17B4 and ACOX1
   Evidence: PMID 20626744, 3821403

413. Fatty Acid Beta Xoidation (C18:1->C16:1), Peroxisomal
   CoA + H2O + NAD+ + O2 + 9-Octadecenoyl Coenzyme A → acetyl-CoA + H+ + H2O2 + NADH + 7-Hexadecenoyl Coenzyme A  (peroxisome)
   Genes: ACAA1 and EHHADH and HSD17B4 and ACOX1
   Evidence: PMID 10709653, 11296696, 11330072, 16766224, 3821403

414. Fatty Acid Beta Xoidation (C16:1->C14:1), Peroxisomal
   CoA + H2O + NAD+ + O2 + 7-Hexadecenoyl Coenzyme A → acetyl-CoA + H+ + H2O2 + NADH + 5-Tetradecenoyl Coenzyme A  (peroxisome)
   Genes: ACAA1 and EHHADH and HSD17B4 and ACOX1
   Evidence: PMID 10709653, 11296696, 11330072, 16766224

415. Fatty Acid Beta Xoidation (C14:1->C12:1), Peroxisomal
   CoA + H2O + NAD+ + O2 + 5-Tetradecenoyl Coenzyme A → (3Z)-dodecenoyl-CoA + acetyl-CoA + H+ + H2O2 + NADH  (peroxisome)
   Genes: ACAA1 and EHHADH and HSD17B4 and ACOX1
   Evidence: PMID 10709653, 11296696, 11330072, 16766224

416. Fatty Acid Beta Oxidation (C5->C5Oh), Mitochondrial
   3-methylcrotonyl-CoA + H2O → 3-Hydroxyisovaleryl Coenzyme A  (mitochondria)
   Evidence: PMID 8582058

417. Transport of 3-Hydroxyisovalerylcoa from Mitochondria into the Cytosol
   3-Hydroxyisovaleryl Coenzyme A [mitochondria] ⇌ 3-Hydroxyisovaleryl Coenzyme A [cytosol]
   Genes: DBI
   Evidence: PMID 20511713, 11859412, 16908521, 8001684

418. Fatty Acid Beta Oxidation Trans (C18:2->C16:2), Mitochondrial
   (6Z,9Z)-octadecadienoyl-CoA + CoA + FAD + H2O + NAD+ → acetyl-CoA + FADH2 + H+ + NADH + Trans7,10-Hexadecadienoyl Coenzyme A  (mitochondria)
   Genes: ACADVL and HADHA and HADHB
   Evidence: PMID 20195903, 20490924, 17143551

419. Fatty Acid Beta Oxidation (C16:2->C16:2Oh), Mitochondrial
   FAD + H2O + Trans7,10-Hexadecadienoyl Coenzyme A → FADH2 + 3-Hydroxy Trans7,10-Hexadecadienoyl Coenzyme A  (mitochondria)
   Genes: ACADVL and HADHA
   Evidence: PMID 21281499

420. Transport of 3-Hydroxy Trans7, 10-Hexadecadienoylcoa from Mitochondria into Cytosol
   3-Hydroxy Trans7,10-Hexadecadienoyl Coenzyme A [mitochondria] ⇌ 3-Hydroxy Trans7,10-Hexadecadienoyl Coenzyme A [cytosol]
   Genes: DBI
   Evidence: PMID 20511713, 11859412, 16908521, 8001684

421. Fatty Acid Beta Oxidation Trans (C16:2->C14:2), Mitochondrial
   CoA + FAD + H2O + NAD+ + Trans7,10-Hexadecadienoyl Coenzyme A → acetyl-CoA + FADH2 + H+ + NADH + Trans5,8Tetradecadienoyl Coenzyme A  (mitochondria)
   Genes: ACADVL and HADHA and HADHB
   Evidence: PMID 20195903, 20490924, 17143551

422. Fatty Acid Beta Oxidation (C14:2->C14:2Oh), Mitochondrial
   FAD + H2O + Trans5,8Tetradecadienoyl Coenzyme A → FADH2 + 3-Hydroxy Trans5,8Tetradecadienoyl Coenzyme A  (mitochondria)
   Genes: ACADVL and HADHA
   Evidence: PMID 21281499

423. Transport of 3-Hydroxytetradeca Dienoyl Coenzyme A from Mitochondria into Cytosol
   3-Hydroxy Trans5,8Tetradecadienoyl Coenzyme A [mitochondria] ⇌ 3-Hydroxy Trans5,8Tetradecadienoyl Coenzyme A [cytosol]
   Genes: DBI
   Evidence: PMID 20511713, 11859412, 16908521, 8001684

424. Fatty Acid Beta Oxidation Trans (C14:2->C12:2), Mitochondrial
   CoA + FAD + H2O + NAD+ + Trans5,8Tetradecadienoyl Coenzyme A → acetyl-CoA + FADH2 + H+ + NADH + Trans3,6Dodecadienoyl Coenzyme A  (mitochondria)
   Genes: ACADVL and HADHA and HADHB
   Evidence: PMID 20195903, 20490924, 17143551

425. Isomerization Trans (C12:2), Mitochondrial
   Trans3,6Dodecadienoyl Coenzyme A → Trans2,6Dodecadienoyl Coenzyme A  (mitochondria)
   Genes: ECI1
   Evidence: PMID 15351645

426. Fatty Acid Beta Oxidation Trans (C12:2->C10:1), Mitochondrial
   CoA + H2O + NAD+ + Trans2,6Dodecadienoyl Coenzyme A → acetyl-CoA + H+ + NADH + Trans4Decenoyl Coenzyme A  (mitochondria)
   Genes: ECHS1 and HADH and ACAA2
   Evidence: PMID 20195903, 20490924, 17143551

427. Fatty Acid Beta Oxidation Trans (C10:1->C10:2), Mitochondrial
   FAD + Trans4Decenoyl Coenzyme A → FADH2 + Cis2Trans4Decadienoyl Coenzyme A  (mitochondria)
   Genes: ACADM
   Evidence: PMID 15337167

428. Fatty Acid Beta Oxidation Trans (C10:2->C10:1), Mitochondrial
   H+ + NADPH + Cis2Trans4Decadienoyl Coenzyme A → NADP+ + trans-3-decenoyl-CoA  (mitochondria)
   Genes: DECR1
   Evidence: PMID 7818482

429. Hydrolysis of Trans7, 10-Hexadecadienoylcoa to 7Z, 10Z-Hexadecadienoic Acid, EC 3.1.2.2
   H2O + Trans7,10-Hexadecadienoyl Coenzyme A → CoA + H+ + 7Z,10Z-Hexadecadienoic Acid  (mitochondria)
   Genes: ACOT7 or ACOT8 or ACOT13 or ACOT2
   Evidence: PMID 11755680 Closed in the default model.

430. Transport of Glutaryl Coenzyme A from Mitochondria into Cytosol
   glutaryl-CoA [mitochondria] ⇌ glutaryl-CoA [cytosol]
   Genes: DBI
   Evidence: PMID 20511713, 11859412, 16908521, 8001684

431. Transport of Isovaleryl Coenzyme A from Mitochondria into Cytosol
   isovaleryl-CoA [mitochondria] → isovaleryl-CoA [cytosol]
   Genes: DBI
   Evidence: PMID 20511713, 11859412, 16908521, 8001684
   MetaNetX MNXR100894

432. Uptake of Vaccenic Acid
   ATP [cytosol] + cis-vaccenic acid [extracellular] + CoA [cytosol] → AMP [cytosol] + PPi [cytosol] + 11-Octadecenoyl Coenzyme A [cytosol]
   Genes: SLC27A5 or SLC27A6 or SLC27A1 or SLC27A2 or SLC27A3 or SLC27A4
   Evidence: PMID 16868315, 17901542, 16357361, 17495600
   MetaNetX MNXR102151 Closed in the default model.

433. Transport of 3-Hydroxy-Octadecenoyl Carnitine into Extra Cellular Space
   3-Hydroxy-Octadecenoyl Carnitine [cytosol] → 3-Hydroxy-Octadecenoyl Carnitine [extracellular]
   Evidence: PMID 19720082 Closed in the default model.

434. Activation of Succinate
   ATP + CoA + succinate → AMP + PPi + succinyl-CoA  (cytosol)
   Evidence: PMID 16103133 Closed in the default model.

435. Transport of Myristoyl Carnitine into Extra Cellular Space
   tetradecenoylcarnitine(5) [cytosol] → tetradecenoylcarnitine(5) [extracellular]
   Evidence: PMID 19720082
   MetaNetX MNXR104751 Closed in the default model.

436. Transport of Tetradecenoyl Carnitine into Extra Cellular Space
   Tetradecenoyl Carnitine [cytosol] → Tetradecenoyl Carnitine [extracellular]
   Evidence: PMID 19720082 Closed in the default model.

437. Acylcoa Hydrolase, Cis, Cis-11, 14-Eicosadienoyl Coenzyme A, EC 3.1.2.2
   (11Z,14Z)-eicosadienoyl-CoA + H2O → CoA + H+ + Cis,Cis-11,14-Eicosadienoic Acid  (cytosol)

438. Acylcoa Hydrolase, Cytosolic, EC 3.1.2.2
   H2O + hexanoyl-CoA → CoA + H+ + Hexanoate (N-C6:0)  (cytosol)
   MetaNetX MNXR99139 Closed in the default model.

439. Hydrolysis of Tetradecadienoyl Coenzyme A to Cis-5, 8-Tetradecadienoic Acid, EC 3.1.2.2
   H2O + Tetradecadienoyl Coenzyme A → CoA + H+ + Cia-5,8, Tetradecadienoic Acid  (cytosol) Closed in the default model.

440. Hydrolysis of Fatty Acyl Coenzyme A (14:1)
   H2O + Tetradecenoyl Coenzyme A (N-C14:1) → (9E)-tetradecenoic acid + CoA + H+  (cytosol)
   Genes: ACOT1 Closed in the default model.

441. Formation of Hexanoic Acid
   H2O + hexanoyl-CoA → CoA + H+ + hexanoic acid  (cytosol)
   Evidence: PMID 8371066 Closed in the default model.

442. Formation of 5-Hydroxy-Hexanoate
   H+ + hexanoic acid + NADPH + O2 → H2O + NADP+ + 5-Hydroxyhexanoic Acid  (cytosol)
   Evidence: PMID 8371066 Closed in the default model.

443. Formation of 7-Hydroxy-Octanoate
   H+ + NADPH + O2 + octanoic acid → H2O + NADP+ + 7-Hydroxy-Octanoate  (cytosol)
   Evidence: PMID 8799296, 2094705 Closed in the default model.

444. Formation of Ethylmalonyl Coa
   butyryl-CoA + CO2 → H+ + Ethylmalonyl Coenzyme A  (cytosol)
   Evidence: PMID 500826, 8283379, 22133302, 8725270 Closed in the default model.

445. Formation of Ethylmalonic Acid
   H2O + Ethylmalonyl Coenzyme A → CoA + H+ + Ethylmalonic Acid  (cytosol)
   Evidence: PMID 500826, 8283379, 22133302, 8725270 Closed in the default model.

446. Formation of Methyl-Succinyl Coa, EC 1.1.1.27
   Ethylmalonyl Coenzyme A → Methyl-Succinyl Coenzyme A  (cytosol)
   Evidence: PMID 8799296, 2094705 Closed in the default model.

447. Formation of Methyl-Succinate
   H2O + Methyl-Succinyl Coenzyme A → CoA + H+ + Methyl-Succinate  (cytosol)
   Evidence: PMID 8799296, 2094705 Closed in the default model.

448. Dehydrogenation of Heptadecanoyl Coa, EC 1.3.8.8
   FAD + heptadecanoyl-CoA → FADH2 + Trans-Delta-2-Heptadecanoyl Coenzyme A  (mitochondria)
   Genes: ACADL Closed in the default model.

449. Hydrolysis of Heptadecenoyl Coa, EC 3.1.2.2
   H2O + Trans-Delta-2-Heptadecanoyl Coenzyme A → CoA + H+ + Trans-Delta-2-Heptadecanoic Acid  (mitochondria)
   Genes: ACOT7 or ACOT8 or ACOT13 or ACOT2
   Evidence: PMID 11755680 Closed in the default model.

450. Hydrolysis of Trans, Cis, Cis-2, 11, 14-Eicosatrienoyl Coenzyme A to Trans, Cis, Cis-2, 11, 14-Eicosatrienoic Acid, EC 3.1.2.2
   H2O + trans,cis,cis-2,11,14-eicosatrienoyl-CoA → CoA + H+ + Trans,Cis,Cis-2,11,14-Eicosatrienoic Acid  (cytosol)
   Genes: ACOT7 or ACOT13 or ACOT11 or ACOT1
   Evidence: PMID 11755680 Closed in the default model.

451. Electron Transfer Flavoprotein
   FADH2 + Electron Transfer Flavoprotein Oxidized → FAD + Electron Transfer Flavoprotein Reduced  (mitochondria)
   Genes: ETFB and ETFA
   Evidence: PMID 3170610, 7601336
   MetaNetX MNXR97965

452. Electron Transfer Flavoprotein-Ubiquinone Oxidoreductase, EC 1.5.5.1
   ubiquinone + Electron Transfer Flavoprotein Reduced → ubiquinol + Electron Transfer Flavoprotein Oxidized  (mitochondria)
   Genes: ETFDH
   Evidence: PMID 10444348, 12049629
   MetaNetX MNXR97966

453. Peroxisomal Acyl Coenzyme A Thioesterase
   H2O + phytanoyl-CoA → CoA + H+ + Phytanate  (peroxisome)
   Genes: ACOT2
   Evidence: PMID 10944470
   MetaNetX MNXR103328 Closed in the default model.

454. Fatty Acid Activation (C16Br), Peroxisomal
   ATP + CoA + Phytanate → AMP + phytanoyl-CoA + PPi  (peroxisome)
   Genes: SLC27A2
   Evidence: PMID 11591435
   MetaNetX MNXR99186 Closed in the default model.

Boundary reactions, extracellular, both ways: Cis,Cis-11,14-Eicosadienoic Acid.

Subsystem: Fatty acid oxidation